AGORA 1.03 Oxalobacter formigenes OXCC13: Phenylalanine metabolism
Organism: Oxalobacter formigenes OXCC13
11 reactions and 9 genes.

- D-Erythrose 4-phosphate + H2O + Phosphoenolpyruvate => 2-Dehydro-3-deoxy-D-arabino-heptonate 7-phosphate + phosphate in the cytosol. 3-deoxy-D-arabino-heptulosonate 7-phosphate synthetase (EC 2.5.1.54), encoded by 556269.4.peg.812.
- 2-Dehydro-3-deoxy-D-arabino-heptonate 7-phosphate => 3-Dehydroquinate + phosphate in the cytosol. 3-dehydroquinate synthase (EC 4.2.3.4), encoded by 556269.4.peg.1191.
- 3-Dehydroquinate => 3-Dehydroshikimate + H2O in the cytosol. 3-dehydroquinate dehydratase, irreversible (EC 4.2.1.10), encoded by 556269.4.peg.702.
- 3-Dehydroshikimate + H+ + NADPH <=> NADP+ + Shikimate in the cytosol. shikimate dehydrogenase (EC 1.1.1.25, 1.1.1.282), encoded by 556269.4.peg.696.
- ATP + Shikimate => ADP + H+ + Shikimate 5-phosphate in the cytosol. shikimate kinase (EC 2.7.1.71), encoded by 556269.4.peg.1191.
- Phosphoenolpyruvate + Shikimate 5-phosphate <=> 5-O-(1-Carboxyvinyl)-3-phosphoshikimate + phosphate in the cytosol. 3-phosphoshikimate 1-carboxyvinyltransferase (EC 2.5.1.19), encoded by 556269.4.peg.84.
- 5-O-(1-Carboxyvinyl)-3-phosphoshikimate => chorismate + phosphate in the cytosol. chorismate synthase (EC 4.2.3.5), encoded by 556269.4.peg.459.
- chorismate => Prephenate in the cytosol. chorismate mutase (EC 5.4.99.5), encoded by 556269.4.peg.81.
- L-Arogenate + Oxaloacetate <=> L-aspartate(1-) + Prephenate in the cytosol. L-arogenate:2-oxoglutarate aminotransferase, encoded by 556269.4.peg.82.
- H+ + Prephenate => CO2 + H2O + keto-phenylpyruvate in the cytosol. prephenate dehydratase (EC 4.2.1.51, 4.2.1.91), encoded by 556269.4.peg.81.
- 2-Oxoglutarate + L-phenylalanine <=> L-glutamate(1-) + keto-phenylpyruvate in the cytosol. Phenylalanine Transaminase (EC 2.6.1.1, 2.6.1.5, 2.6.1.57), encoded by 556269.4.peg.82 or 556269.4.peg.1045.